BH (cumbof/muODE): kojibiose degradation
Organism: an organism or community that the file does not name
4 reactions and 1 gene.

1. 2-alpha-D-glucosyl-D-glucose:phosphate beta-D-glucosyltransferase (rxn05025_c0), EC 2.4.1.230
   Phosphate + 2-alpha-D-Glucosyl-D-glucose -> D-Glucose + beta-D-Glucose 1-phosphate  (cytosol)
   Genes: CP136423_1_3218
   KEGG R07264; MetaNetX MNXR110947

2. beta-D-Glucose 1-phosphate 1,6-phosphomutase (rxn01967_c0), EC 5.4.2.6
   beta-D-Glucose 1-phosphate <-> beta-D-Glucose 6-phosphate  (cytosol)
   KEGG R02728; MetaNetX MNXR102549

3. 2-alpha-D-glucosyl-D-glucose:phosphate beta-D-glucosyltransferase (rxn15664_c0), EC 2.4.1.230
   Phosphate + 2-alpha-D-Glucosyl-D-glucose -> beta-D-Glucose + beta-D-Glucose 1-phosphate  (cytosol)
   Genes: CP136423_1_3218

4. 2-alpha-D-glucosyl-D-glucose:phosphate beta-D-glucosyltransferase (rxn15665_c0), EC 2.4.1.230
   Phosphate + 2-alpha-D-Glucosyl-D-glucose -> beta-D-Glucose 1-phosphate + ALPHA-D-GLUCOSE  (cytosol)
   Genes: CP136423_1_3218